2016_03_22_sbml_test (marichards/methanococcus): Archaeal Lipids
Organism: an organism or community that the file does not name
16 reactions and 12 genes.

reaction | equation | compartment | EC | gene rule | PMID
rxn01454[c0]: (S)-3-Hydroxy-3-methylglutaryl-CoA acetoacetyl-CoA-lyase | Acetyl-CoA + H2O + Acetoacetyl-CoA -> H+ + CoA + HMG-CoA | cytosol | 2.3.3.10, 4.1.3.5 | kb|g.575.peg.1211 | -
rxn01501[c0]: (R)-Mevalonate:NADP+ oxidoreductase (CoA acylating) | 2 H+ + 2 NADPH + HMG-CoA -> CoA + 2 NADP + Mevalonic acid | cytosol | 1.1.1.34 | kb|g.575.peg.87 | -
rxn01607[c0]: ATP:(R)-mevalonate 5-phosphotransferase | ATP + Mevalonic acid <-> ADP + 5-phosphomevalonate | cytosol | 2.7.1.36 | kb|g.575.peg.1335 | -
rxn13772[c0]: 5-diphosphomevalonate carboxylase | 5-phosphomevalonate <-> CO2 + Isopentenyl phosphate | cytosol | 4.1.1.33 | - | -
IPk: Isopentenyl phosphate kinase | Phosphate + Isopentenyl phosphate <-> Isopentenyldiphosphate | cytosol | - | kb|g.575.peg.1645 | -
rxn01486[c0]: trans,trans-Farnesyl-diphosphate:isopentenyl-diphosphate | Isopentenyldiphosphate + Farnesyldiphosphate -> PPi + Geranylgeranyl diphosphate | cytosol | 2.5.1.29 | kb|g.575.peg.45 | -
rxn11998[c0]: Geranylgeranylglyceryl phosphate synthase | Geranylgeranyl diphosphate + Glycerol-3-phosphate <-> PPi + sn-3-O-(Geranylgeranyl)glycerol 1-phosphate | cytosol | 2.5.1.41 | kb|g.575.peg.7 | -
rxn03114[c0]: Geranylgeranyl diphosphate:sn-3-O-(geranylgeranyl)glycerol | Geranylgeranyl diphosphate + sn-3-O-(Geranylgeranyl)glycerol 1-phosphate <-> PPi + 2,3-Bis-O-(geranylgeranyl)glycerol 1-phosphate | cytosol | 2.5.1.42 | kb|g.575.peg.1677 | -
rxn14345[c0]: CTP:2,3-bis-O-(geranylgeranyl)-sn-glycerol-1-phosphatecytidylyltransferase | CTP + 2,3-Bis-O-(geranylgeranyl)glycerol 1-phosphate <-> PPi + CDP-2,3-bis-O-(geranylgeranyl)-sn-glycerol | cytosol | 2.7.7.67 | kb|g.575.peg.1698 | -
ARCSs: Archaetidylserine synthase | L-Serine + CDP-2,3-bis-O-(geranylgeranyl)-sn-glycerol <-> CMP + Archaetidylserine[c0] | cytosol | - | kb|g.575.peg.1171 | -
ASDGGR: Archaetidylserine Digeranylgeranylglycerophospholipid reductase | 8 H2 + Archaetidylserine[c0] <-> Saturated_Archaetidylserine[c0] | cytosol | - | kb|g.575.peg.388 | -
CDPDGGR: CDP-Archaeol Digeranylgeranylglycerophospholipid reductase | 8 H2 + CDP-2,3-bis-O-(geranylgeranyl)-sn-glycerol <-> Saturated_CDP-archaeol[c0] | cytosol | - | kb|g.575.peg.388 | -
rxn00830[c0]: Isopentenyl-diphosphate delta3-delta2-isomerase | Isopentenyldiphosphate <-> DMAPP | cytosol | 5.3.3.2 | kb|g.575.peg.43 | -
rxn01213[c0]: Dimethylallyl-diphosphate:isopentenyl-diphosphate | Isopentenyldiphosphate + DMAPP <-> PPi + Geranyldiphosphate | cytosol | 2.5.1.1, 2.5.1.10, 2.5.1.29 | kb|g.575.peg.45 | -
rxn01466[c0]: Geranyl-diphosphate:isopentenyl-diphosphate geranyltrans-transferase | Isopentenyldiphosphate + Geranyldiphosphate <-> PPi + Farnesyldiphosphate | cytosol | 2.5.1.1, 2.5.1.10, 2.5.1.29 | kb|g.575.peg.45 | -
rxn00611[c0]: sn-Glycerol-3-phosphate:NAD+ 2-oxidoreductase | H+ + NADH + Glycerone-phosphate <-> NAD + Glycerol-3-phosphate | cytosol | 1.1.1.8, 1.1.1.94, 1.1.1.261 | kb|g.575.peg.225 | -

Genes: kb|g.575.peg.45, kb|g.575.peg.1335, kb|g.575.peg.43, kb|g.575.peg.1211, kb|g.575.peg.225, kb|g.575.peg.87, kb|g.575.peg.1645, kb|g.575.peg.7, kb|g.575.peg.1677, kb|g.575.peg.1698, kb|g.575.peg.1171, kb|g.575.peg.388